One subsystem of Blautia hydrogenotrophica DSM 10507 (danielriosgarza/hungerGamesModel), a genome-scale metabolic model of Blautia hydrogenotrophica DSM 10507: 27 reactions and 15 genes.

1. dihydroxy-acid dehydratase (2,3-dihydroxy-3-methylbutanoate), EC 4.2.1.9
   (R)-2,3-Dihydroxy-3-methylbutanoate => 3-methyl-2-oxobutanoate + H2O  (cytoplasm)
   Genes: (476272.21.peg.1466 and 476272.21.peg.1467) or 476272.21.peg.3737

2. 3-methyl-2-oxobutanoate synthase
   3-Carboxy-3-hydroxy-4-methylpentanoate + CoA + H+ <=> 3-methyl-2-oxobutanoate + Acetyl-CoA + H2O  (cytoplasm)
   Genes: 476272.21.peg.2070

3. Valine dehydrogenase (NAD+)
   H2O + NAD+ + L-valine <=> 3-methyl-2-oxobutanoate + H+ + NADH + Ammonium  (cytoplasm)
   Genes: 476272.21.peg.2968

4. Valine Transaminase, EC 2.6.1.42, 2.6.1.6
   2-Oxoglutarate + L-valine <=> 3-methyl-2-oxobutanoate + L-glutamate(1-)  (cytoplasm)
   Genes: 476272.21.peg.2693 or 476272.21.peg.3551

5. Isoleucine Transaminase, EC 2.6.1.42
   2-Oxoglutarate + L-isoleucine <=> 3-methyl-2-oxopentanoate + L-glutamate(1-)  (cytoplasm)
   Genes: 476272.21.peg.2693 or 476272.21.peg.3551

6. ile-L[c]:nad[c]+ oxidoreductase(deaminating)
   H2O + L-isoleucine + NAD+ <=> 3-methyl-2-oxopentanoate + H+ + NADH + Ammonium  (cytoplasm)
   Genes: 476272.21.peg.2968

7. Leucine Transaminase, EC 2.6.1.42, 2.6.1.6, 2.6.1.67
   2-Oxoglutarate + L-leucine <=> 4-methyl-2-oxopentanoate + L-glutamate(1-)  (cytoplasm)
   Genes: 476272.21.peg.3551 or 476272.21.peg.2693

8. L-leucine:NAD+ oxidoreductase(deaminating), EC 1.4.1.9
   H2O + L-leucine + NAD+ <=> 4-methyl-2-oxopentanoate + H+ + NADH + Ammonium  (cytoplasm)
   Genes: 476272.21.peg.2968

9. 3-isopropylmalate dehydrogenase (EC 1.1.1.85)
   3-Carboxy-2-hydroxy-4-methylpentanoate + NAD+ <=> 3-Carboxy-4-methyl-2-oxopentanoate + H+ + NADH  (cytoplasm)
   Genes: 476272.21.peg.3738

10. 2-Oxo-4-methyl-3-carboxypentanoate decarboxylation, EC 1.1.1.85
   3-Carboxy-4-methyl-2-oxopentanoate + H+ => 4-methyl-2-oxopentanoate + CO2  (cytoplasm)

11. 3-isopropylmalate dehydratase, EC 4.2.1.33
   3-Carboxy-2-hydroxy-4-methylpentanoate <=> 2-Isopropylmaleate + H2O  (cytoplasm)
   Genes: 476272.21.peg.2048 and 476272.21.peg.2049

12. 2-isopropylmalate hydratase, EC 4.2.1.33
   2-Isopropylmaleate + H2O <=> 3-Carboxy-3-hydroxy-4-methylpentanoate  (cytoplasm)
   Genes: 476272.21.peg.2048 and 476272.21.peg.2049

13. ketol-acid reductoisomerase (2,3-dihydroxy-3-methylbutanoate), EC 1.1.1.383, 1.1.1.86
   (R)-2,3-Dihydroxy-3-methylbutanoate + NADP+ <=> (S)-2-Acetolactate + H+ + NADPH  (cytoplasm)
   Genes: 476272.21.peg.2045

14. 2-Acetolactate pyruvate-lyase (carboxylating), EC 2.2.1.6
   (S)-2-Acetolactate + Thiamine diphosphate <=> Hydroxy ethyl Thiamin diphosphate + pyruvate  (cytoplasm)
   Genes: 476272.21.peg.2044 and 476272.21.peg.3736

15. (S)-2-Aceto-2-hydroxybutanoate pyruvate-lyase (carboxylating)
   2-Oxobutanoate + Hydroxy ethyl Thiamin diphosphate <=> (S)-2-Aceto-2-hydroxybutanoate + Thiamine diphosphate  (cytoplasm)
   Genes: 476272.21.peg.2044 and 476272.21.peg.3736

16. (S)-2-Aceto-2-hydroxybutanoate isomerase
   (S)-2-Aceto-2-hydroxybutanoate <=> (R)-3-Hydroxy-3-methyl-2-oxopentanoate  (cytoplasm)
   Genes: 476272.21.peg.2045

17. (R)-2,3-Dihydroxy-3-methylpentanoate:NADP+ oxidoreductase
   (R)-2,3-Dihydroxy-3-methylpentanoate + NADP+ <=> (R)-3-Hydroxy-3-methyl-2-oxopentanoate + H+ + NADPH  (cytoplasm)
   Genes: 476272.21.peg.2045

18. ketol-acid reductoisomerase (2-Acetolactate), EC 1.1.1.86
   (S)-2-Aceto-2-hydroxybutanoate + H+ + NADPH <=> (R)-2,3-Dihydroxy-3-methylpentanoate + NADP+  (cytoplasm)
   Genes: 476272.21.peg.2045

19. Dihydroxy-acid dehydratase (2,3-dihydroxy-3-methylpentanoate), EC 4.2.1.9
   (R)-2,3-Dihydroxy-3-methylpentanoate => 3-methyl-2-oxopentanoate + H2O  (cytoplasm)
   Genes: (476272.21.peg.1466 and 476272.21.peg.1467) or 476272.21.peg.3737

20. pyruvatethiamin diphosphate acetaldehydetransferase
   H+ + pyruvate + Thiamine diphosphate => CO2 + Hydroxy ethyl Thiamin diphosphate  (cytoplasm)
   Genes: 476272.21.peg.2044 and 476272.21.peg.3736

21. Lipoamide synthase
   S-Acetyldihydrolipoamide + Thiamine diphosphate => Hydroxy ethyl Thiamin diphosphate + lipoamide  (cytoplasm)

22. (S)-2-Acetolactate isomerase
   (S)-2-Acetolactate <=> 2-Oxo-3-hydroxyisovalerate  (cytoplasm)
   Genes: 476272.21.peg.2045

23. ketol-acid reductoisomerase (2,3-dihydroxy-3-methylbutanoate)
   (R)-2,3-Dihydroxy-3-methylbutanoate + NADP+ <=> 2-Oxo-3-hydroxyisovalerate + H+ + NADPH  (cytoplasm)
   Genes: 476272.21.peg.2045

24. Leucine oxidation by gut bacteria
   2 H2O + 3 L-leucine => CO2 + 2 Isocaproate + Isovalerate, 3-Methylbutanoate + 3 Ammonium  (cytoplasm)

25. Methylmalonyl Coenzyme A Decarboxylase, EC 4.1.1.41, 4.1.1.9
   H+ + (S)-methylmalonyl-CoA(5-) => CO2 + Propanoyl-CoA  (cytoplasm)
   Genes: 476272.21.peg.3546

26. 3-oxoacid CoA-transferase (Succinyl-CoA: acetoacetate)
   acetoacetate + Succinyl-CoA <=> Acetoacetyl-CoA + Succinate  (cytoplasm)
   Genes: 476272.21.peg.1382

27. Valine oxidation by gut bacteria
   4 H2O + 5 L-valine => CO2 + H+ + 6 Isobutyrate, 2-Methylpropanoate + 5 Ammonium  (cytoplasm)

Genes: 476272.21.peg.2045, 476272.21.peg.2070, 476272.21.peg.2044, 476272.21.peg.3736, 476272.21.peg.1466, 476272.21.peg.1467, 476272.21.peg.3737, 476272.21.peg.2693, 476272.21.peg.3551, 476272.21.peg.3738, 476272.21.peg.2048, 476272.21.peg.2049, 476272.21.peg.2968, 476272.21.peg.3546, 476272.21.peg.1382

Subsystem: Valine, leucine, and isoleucine metabolism